AGORA2 Bacillus cereus BDRD ST24: Biotin metabolism
Organism: Bacillus cereus BDRD ST24
20 reactions and 14 genes.

reaction | equation | compartment | EC | gene rule | PMID
8-amino-7-oxononanoate synthase | L-alanine + H+ + Pimeloyl-CoA ⇌ 8-Amino-7-oxononanoate + CO2 + CoA | cytosol | 2.3.1.47 | - | -
adenosylmethionine-8-amino-7-oxononanoate transaminase | 8-Amino-7-oxononanoate + S-Adenosyl-L-methionine ⇌ S-Adenosyl-4-methylthio-2-oxobutanoate + 7,8-Diaminononanoate | cytosol | 2.6.1.62 | 526974.3.2139.peg or 526974.3.4696.peg | -
dethiobiotin synthase | ATP + CO2 + 7,8-Diaminononanoate → ADP + Dethiobiotin + 3 H+ + phosphate | cytosol | 6.3.3.3 | 526974.3.4695.peg | -
Biotin synthase | S-Adenosyl-L-methionine + Dethiobiotin + Sulfur → Biotin + 5-Deoxyadenosine + H+ + L-methionine | cytosol | 2.8.1.6 | 526974.3.4691.peg | -
Biotin-amide amidohydrolase | Biotin amide + H2O ⇌ Biotin + Ammonium | cytosol | - | WP_001067760.1 or WP_000436698.1 or BCERE0012_RS02170 or BCERE0012_RS10740 | -
Biotin-[Acetyl Coenzyme A-Carboxylase] Ligase | ATP + Biotin + H+ → Biotinyl-5-AMP + Diphosphate | cytosol | 6.2.1.11, 6.3.4.10, 6.3.4.11, 6.3.4.15, 6.3.4.9 | WP_000486749.1 | -
biotin-[acetyl-CoA-carboxylase] ligase, irreversible | Biotinyl-5-AMP + Diphosphate → ATP + Biotin + H+ | cytosol | 6.2.1.11, 6.3.4.9, 6.3.4.10, 6.3.4.11, 6.3.4.15 | WP_000486749.1 | -
Holocarboxylase Synthestase (Biotin Protein Ligase) | Apocarboxylase (Lys residue) + Biotinyl-5-AMP → AMP + Holocarboxylase (biotin covalent bound to Lys residue of apoC) + H+ | cytosol | - | WP_000486749.1 | -
biotin-carboxyl-carrier-protein:carbon-dioxide ligase (ADP-forming) | Holocarboxylase (biotin covalent bound to Lys residue of apoC) + ATP + Bicarbonate → ADP + Carboxybiotin-carboxyl-carrier protein + H+ + phosphate | cytosol | - | (BCERE0012_RS07400 and BCERE0012_RS20055 and BCERE0012_RS20050 and unknown gene) or WP_000196774.1 | -
Biotinidase (Biotin) | Biocytin + H2O → Biotin + L-lysine | cytosol | 3.5.1.12 | WP_001067760.1 or WP_000436698.1 or BCERE0012_RS02170 or BCERE0012_RS10740 | -
Malonyl-CoA methyltransferase BioC | S-Adenosyl-L-methionine + Malonyl-CoA → S-Adenosyl-L-homocysteine + Malonyl-CoA methyl ester | cytosol | 2.1.1.197 | - | -
Malonyl-CoA condensation catalyzed by FabH | H+ + Malonyl-[acyl-carrier protein] + Malonyl-CoA methyl ester → 3-ketoglutaryl-ACP methyl ester + CO2 + CoA | cytosol | - | - | -
3-ketoacyl-ACP-reductase (FabG) | 3-ketoglutaryl-ACP methyl ester + H+ + NADPH → 3-hydroxyglutaryl-ACP methyl ester + NADP+ | cytosol | - | - | -
3-hydroxyacyl-ACP-dehydratase (FabZ) | 3-hydroxyglutaryl-ACP methyl ester → Enoylglutaryl-ACP methyl ester + H2O | cytosol | - | - | -
Enoyl-ACP-reductase (FabI) | Enoylglutaryl-ACP methyl ester + H+ + NADPH → Glutaryl-ACP methyl ester + NADP+ | cytosol | - | - | -
Glutaryl-ACP condensation catalyzed by FabB or FabF | Glutaryl-ACP methyl ester + H+ + Malonyl-[acyl-carrier protein] → 3-ketopimeloyl-ACP methyl ester + acyl carrier protein + CO2 | cytosol | - | - | -
3-ketoacyl-ACP-reductase (FabG) | 3-ketopimeloyl-ACP methyl ester + H+ + NADPH → 3-hydroxypimeloyl-ACP methyl ester + NADP+ | cytosol | - | - | -
3-hydroxyacyl-ACP-dehydratase (FabZ) | 3-hydroxypimeloyl-ACP methyl ester → Enoylpimeloyl-ACP methyl ester + H2O | cytosol | - | - | -
Enoyl-ACP-reductase (FabI) | Enoylpimeloyl-ACP methyl ester + H+ + NADPH → NADP+ + Pimeloyl-ACP methyl ester | cytosol | - | - | -
Cleavage of ester from pimeloyl-ACP methyl ester (BioH) | H2O + Pimeloyl-ACP methyl ester → H+ + methanol + Pimeloyl-ACP | cytosol | 3.1.1.85 | 526974.3.4693_4.peg | -